One subsystem of AGORA2 Streptococcus mutans TCI 278, a genome-scale metabolic model of Streptococcus mutans TCI 278, version 2.01: 4 reactions and 5 genes.

- NAD+ + All-trans-Retinol <-> H+ + NADH + All-trans-Retinal in the cytosol. Retinol Dehydrogenase (All-Trans) (EC 1.1.1.1, 1.1.1.105), encoded by KC5_RS0100620 or KC5_RS0108125.
- All-trans-Retinol <-> 11-cis-retinol in the cytosol. Retinol Isomerase (11-Cis) (EC 5.2.1.7), encoded by tpiA.
- Palmitoyl-CoA (n-C16:0CoA) + 11-cis-retinol <-> 11-Cis-Retinyl-Palmitate + CoA in the cytosol. Long-Chain-Alcohol O-Fatty-Acyltransferase (EC 2.3.1.75, 2.3.1.76, 2.3.1.135), encoded by KC5_RS0104575 or WP_002265025.1.
- Acyl coenzyme A + All-trans-Retinol <-> Retinyl Ester + CoA + H+ in the cytosol. Acyl-CoA:retinol O-acyltransferase, encoded by WP_002265025.1 or KC5_RS0104575.

Subsystem: Vitamin A metabolism